GCA_000011065.1 (dienerlab/2026_strain_course): curacin A biosynthesis
Organism: an organism or community that the file does not name
3 reactions and 7 genes.

1. malonyl-CoA carboxy-lyase (acetyl-CoA-forming) (rxn00174_c0), EC 4.1.1.9
   H+ + Malonyl-CoA → CO2 + Acetyl-CoA  (cytosol)
   Genes: AE015928_1_2842 or AE015928_1_3443

2. Methylmalonyl-CoA carboxy-lyase (rxn03674_c0), EC 4.1.1.9
   Methylmalonyl-CoA → CO2 + Propionyl-CoA  (cytosol)
   Genes: ((AE015928_1_1487 or AE015928_1_1729 or AE015928_1_1966) and (AE015928_1_1732 or AE015928_1_1739)) or AE015928_1_2842 or AE015928_1_3443

3. methylmalonyl-CoA carboxy-lyase (rxn15539_c0), EC 4.1.1.9
   H+ + L-methylmalonyl-CoA → CO2 + Propionyl-CoA  (cytosol)
   Genes: ((AE015928_1_1487 or AE015928_1_1729 or AE015928_1_1966) and (AE015928_1_1732 or AE015928_1_1739)) or AE015928_1_2842 or AE015928_1_3443

Genes: AE015928_1_2842, AE015928_1_3443, AE015928_1_1487, AE015928_1_1729, AE015928_1_1966, AE015928_1_1732, AE015928_1_1739